Biosynthesis of cofactors - Hirschia baltica (part 1 of 2)
KEGG pathway hba01240
Organism: Hirschia baltica (Prokaryotes > Bacteria > Alphaproteobacteria > Hirschia)
Derived from the reference map by orthology, which does not show that the pathway is active here.
Class: Pathway map

[Cobalamin biosynthesis, cobyrinate a,c-diamide => cobalamin (module M00122, complete in this genome)]
Step 1: Cob(II)yrinate a,c diamide => Adenosyl cobyrinate a,c diamide. 2 ATP + 2 Cob(II)yrinate a,c diamide + [Reduced NADPH---hemoprotein reductase] <=> 2 Triphosphate + 2 Adenosyl cobyrinate a,c diamide + [Oxidized NADPH---hemoprotein reductase] (R12184, EC 2.5.1.17). Catalysed by cob(I)alamin adenosyltransferase: Hbal_0246; cob(I)alamin adenosyltransferase: Hbal_2154.
Step 2: Adenosyl cobyrinate a,c diamide => Adenosyl cobyrinate hexaamide. Adenosyl cobyrinate a,c diamide + 4 L-Glutamine + 4 ATP + 4 H2O <=> Adenosyl cobyrinate hexaamide + 4 L-Glutamate + 4 Orthophosphate + 4 ADP (R05225, EC 6.3.5.10). Catalysed by adenosylcobyric acid synthase: Hbal_2159.
Step 3: Adenosyl cobyrinate hexaamide => Adenosyl cobinamide. ATP + Adenosyl cobyrinate hexaamide + (R)-1-Aminopropan-2-ol <=> ADP + Orthophosphate + Adenosyl cobinamide (R07302, EC 6.3.1.10). Catalysed by cobalamin biosynthesis protein CobC: Hbal_2161; adenosylcobinamide-phosphate synthase: Hbal_2160.
Step 4: Adenosyl cobinamide => Adenosyl cobinamide phosphate. Adenosyl cobinamide + ATP <=> Adenosyl cobinamide phosphate + ADP (R05221, EC 2.7.1.156). Catalysed by adenosylcobinamide kinase / adenosylcobinamide-phosphate guanylyltransferase: Hbal_2162. Alternatively: Adenosyl cobinamide + GTP <=> Adenosyl cobinamide phosphate + GDP (R06558, EC 2.7.1.156). Catalysed by adenosylcobinamide kinase / adenosylcobinamide-phosphate guanylyltransferase: Hbal_2162.
* Alternative to steps 3-4: Adenosyl cobyrinate hexaamide => Adenosyl cobinamide phosphate. Adenosyl cobyrinate hexaamide + D-1-Aminopropan-2-ol O-phosphate + ATP <=> Adenosyl cobinamide phosphate + ADP + Orthophosphate (R06529, EC 6.3.1.10). Catalysed by cobalamin biosynthesis protein CobC: Hbal_2161; adenosylcobinamide-phosphate synthase: Hbal_2160.
Step 5: Adenosyl cobinamide phosphate => Adenosine-GDP-cobinamide. Adenosyl cobinamide phosphate + GTP <=> Adenosine-GDP-cobinamide + Diphosphate (R05222, EC 2.7.7.62). Catalysed by adenosylcobinamide kinase / adenosylcobinamide-phosphate guanylyltransferase: Hbal_2162.
Step 6: New starting compound: Dimethylbenzimidazole => N1-(5-Phospho-alpha-D-ribosyl)-5,6-dimethylbenzimidazole. Nicotinate D-ribonucleotide + Dimethylbenzimidazole <=> Nicotinate + N1-(5-Phospho-alpha-D-ribosyl)-5,6-dimethylbenzimidazole + H+ (R04148, EC 2.4.2.21). Catalysed by nicotinate-nucleotide--dimethylbenzimidazole phosphoribosyltransferase: Hbal_1436, Hbal_2151.
Step 7: N1-(5-Phospho-alpha-D-ribosyl)-5,6-dimethylbenzimidazole => alpha-Ribazole. N1-(5-Phospho-alpha-D-ribosyl)-5,6-dimethylbenzimidazole + H2O <=> alpha-Ribazole + Orthophosphate (R04594, EC 3.1.3.73). Catalysed by alpha-ribazole phosphatase: Hbal_2153.
Step 8: Adenosine-GDP-cobinamide + alpha-Ribazole => Cobamide coenzyme. Cobamide coenzyme + GMP <=> Adenosine-GDP-cobinamide + alpha-Ribazole (R05223, EC 2.7.8.26). Catalysed by adenosylcobinamide-GDP ribazoletransferase: Hbal_2152.

[Pyrimidine ribonucleotide biosynthesis, UMP => UDP/UTP,CDP/CTP (module M00052, complete in this genome)]
Step 1: UMP <=> UDP. ATP + UMP <=> ADP + UDP (R00158, EC 2.7.4.22). Catalysed by uridylate kinase: Hbal_1715.
Step 2: UDP <=> UTP. ATP + UDP <=> ADP + UTP (R00156, EC 2.7.4.6). Catalysed by nucleoside-diphosphate kinase: Hbal_1925.
Step 3: UTP => CTP. ATP + UTP + Ammonia <=> ADP + Orthophosphate + CTP (R00571, EC 6.3.4.2). Catalysed by CTP synthase: Hbal_1692. Alternatively: ATP + UTP + L-Glutamine + H2O <=> ADP + Orthophosphate + CTP + L-Glutamate (R00573, EC 6.3.4.2). Catalysed by CTP synthase: Hbal_1692.
Step 4: CTP <=> CDP. ATP + CDP <=> ADP + CTP (R00570, EC 2.7.4.6). Catalysed by nucleoside-diphosphate kinase: Hbal_1925.

[NAD biosynthesis, aspartate => quinolinate => NAD (module M00115, complete in this genome)]
Step 1: L-Aspartate => Iminoaspartate. L-Aspartate + Oxygen <=> Iminoaspartate + Hydrogen peroxide (R00481, EC 1.4.3.16). Catalysed by L-aspartate oxidase: Hbal_1132.
Step 2: Iminoaspartate => Quinolinate. Quinolinate + 2 H2O + Orthophosphate <=> Iminoaspartate + Glycerone phosphate (R04292, EC 2.5.1.72). Catalysed by quinolinate synthase: Hbal_1134.
Step 3: Quinolinate => Nicotinate D-ribonucleotide. Nicotinate D-ribonucleotide + Diphosphate + CO2 <=> Quinolinate + 5-Phospho-alpha-D-ribose 1-diphosphate (R03348, EC 2.4.2.19). Catalysed by nicotinate-nucleotide pyrophosphorylase (carboxylating): Hbal_1131.
Step 4: Nicotinate D-ribonucleotide => Deamino-NAD+. ATP + Nicotinate D-ribonucleotide <=> Diphosphate + Deamino-NAD+ (R03005, EC 2.7.7.18). Catalysed by nicotinate-nucleotide adenylyltransferase: Hbal_0163.
Step 5: Deamino-NAD+ => NAD+. ATP + Deamino-NAD+ + Ammonia <=> AMP + Diphosphate + NAD+ (R00189, EC 6.3.1.5). Catalysed by NAD+ synthase: Hbal_1841.

[Coenzyme A biosynthesis, pantothenate => CoA (module M00120, complete in this genome)]
Step 1: Pantothenate => D-4'-Phosphopantothenate. ATP + Pantothenate <=> ADP + D-4'-Phosphopantothenate (R03018, EC 2.7.1.33). Catalysed by type III pantothenate kinase: Hbal_1725.
Step 2: D-4'-Phosphopantothenate => (R)-4'-Phosphopantothenoyl-L-cysteine. CTP + D-4'-Phosphopantothenate + L-Cysteine <=> CMP + Diphosphate + (R)-4'-Phosphopantothenoyl-L-cysteine (R04231, EC 6.3.2.5). Catalysed by phosphopantothenoylcysteine decarboxylase / phosphopantothenate---cysteine ligase: Hbal_3045.
Step 3: (R)-4'-Phosphopantothenoyl-L-cysteine => Pantetheine 4'-phosphate. (R)-4'-Phosphopantothenoyl-L-cysteine <=> Pantetheine 4'-phosphate + CO2 (R03269, EC 4.1.1.36). Catalysed by phosphopantothenoylcysteine decarboxylase / phosphopantothenate---cysteine ligase: Hbal_3045.
Step 4: Pantetheine 4'-phosphate => Dephospho-CoA. ATP + Pantetheine 4'-phosphate <=> Diphosphate + Dephospho-CoA (R03035, EC 2.7.7.3). Catalysed by pantetheine-phosphate adenylyltransferase: Hbal_1420.
Step 5: Dephospho-CoA => CoA. ATP + Dephospho-CoA <=> ADP + CoA (R00130, EC 2.7.1.24). Catalysed by dephospho-CoA kinase: Hbal_3145.

[Biotin biosynthesis, pimeloyl-ACP/CoA => biotin (module M00123, complete in this genome)]
Step 1: Pimeloyl-[acyl-carrier protein] => 8-Amino-7-oxononanoate. Pimeloyl-[acyl-carrier protein] + L-Alanine <=> 8-Amino-7-oxononanoate + Acyl-carrier protein + CO2 (R10124, EC 2.3.1.47). Catalysed by 8-amino-7-oxononanoate synthase: Hbal_0561.
Step 2: New starting compound: Pimeloyl-CoA => 8-Amino-7-oxononanoate. Pimeloyl-CoA + L-Alanine <=> 8-Amino-7-oxononanoate + CoA + CO2 (R03210, EC 2.3.1.47). Catalysed by 8-amino-7-oxononanoate synthase: Hbal_0561.
Step 3: 8-Amino-7-oxononanoate => 7,8-Diaminononanoate. S-Adenosyl-L-methionine + 8-Amino-7-oxononanoate <=> S-Adenosyl-4-methylthio-2-oxobutanoate + 7,8-Diaminononanoate (R03231, EC 2.6.1.62). Catalysed by adenosylmethionine---8-amino-7-oxononanoate aminotransferase: Hbal_0560.
Step 4: 7,8-Diaminononanoate => Dethiobiotin. ATP + 7,8-Diaminononanoate + CO2 <=> ADP + Orthophosphate + Dethiobiotin (R03182, EC 6.3.3.3). Catalysed by dethiobiotin synthetase: Hbal_0562.
Step 5: Dethiobiotin => Biotin. Dethiobiotin + Sulfur donor + 2 S-Adenosyl-L-methionine + 2 e- + 2 H+ <=> Biotin + 2 L-Methionine + 2 5'-Deoxyadenosine (R01078, EC 2.8.1.6). Catalysed by biotin synthase: Hbal_2909.

[Molybdenum cofactor biosynthesis, GTP => molybdenum cofactor (module M00880, complete in this genome)]
Step 1: GTP => (8S)-3',8-Cyclo-7,8-dihydroguanosine 5'-triphosphate. GTP + S-Adenosyl-L-methionine + Reduced acceptor <=> (8S)-3',8-Cyclo-7,8-dihydroguanosine 5'-triphosphate + 5'-Deoxyadenosine + L-Methionine + Acceptor (R09394, EC 4.1.99.22). Catalysed by GTP 3',8-cyclase: Hbal_1431.
Step 2: (8S)-3',8-Cyclo-7,8-dihydroguanosine 5'-triphosphate => Precursor Z. (8S)-3',8-Cyclo-7,8-dihydroguanosine 5'-triphosphate + H2O <=> Precursor Z + Diphosphate (R11372, EC 4.6.1.17). Catalysed by cyclic pyranopterin monophosphate synthase: Hbal_1821.
Step 3: Precursor Z => Molybdopterin. Precursor Z + 2 Thiocarboxy-[sulfur-carrier protein] <=> Molybdopterin + 2 Sulfur-carrier protein (R09395, EC 2.8.1.12). Catalysed by molybdopterin synthase catalytic subunit: Hbal_1621.
Step 4: Molybdopterin => Adenylated molybdopterin. ATP + Molybdopterin <=> Diphosphate + Adenylated molybdopterin (R09726, EC 2.7.7.75). Catalysed by molybdopterin adenylyltransferase: Hbal_1822.
Step 5: Adenylated molybdopterin => Molybdoenzyme molybdenum cofactor. Adenylated molybdopterin + Molybdate <=> Molybdoenzyme molybdenum cofactor + AMP + H2O (R09735, EC 2.10.1.1). Catalysed by molybdopterin molybdotransferase: Hbal_1205.

[Adenine ribonucleotide biosynthesis, IMP => ADP,ATP (module M00049, complete in this genome)]
Step 1: IMP => N6-(1,2-Dicarboxyethyl)-AMP. GTP + IMP + L-Aspartate <=> GDP + Orthophosphate + N6-(1,2-Dicarboxyethyl)-AMP (R01135, EC 6.3.4.4). Catalysed by adenylosuccinate synthase: Hbal_2389.
Step 2: N6-(1,2-Dicarboxyethyl)-AMP => AMP. N6-(1,2-Dicarboxyethyl)-AMP <=> Fumarate + AMP (R01083, EC 4.3.2.2). Catalysed by adenylosuccinate lyase: Hbal_0610.
Step 3: AMP => ADP. ATP + AMP <=> 2 ADP (R00127, EC 2.7.4.3). Catalysed by adenylate kinase: Hbal_2062.
Step 4: ADP => ATP. ATP + NDP <=> ADP + Nucleoside triphosphate (R00331, EC 2.7.4.6). Catalysed by nucleoside-diphosphate kinase: Hbal_1925.

[Lipoic acid biosynthesis, plants and bacteria, octanoyl-ACP => dihydrolipoyl-E2/H (module M00881, complete in this genome)]
Step 1: Octanoyl-[acp] => [Lipoyl-carrier protein E2]-N6-octanoyl-L-lysine. Octanoyl-[acp] + Lipoyl-carrier protein E2 <=> [Lipoyl-carrier protein E2]-N6-octanoyl-L-lysine + Acyl-carrier protein (R12427, EC 2.3.1.181). Catalysed by lipoyl(octanoyl) transferase: Hbal_2043.
Step 2: [Lipoyl-carrier protein E2]-N6-octanoyl-L-lysine => Enzyme N6-(dihydrolipoyl)lysine. [Lipoyl-carrier protein E2]-N6-octanoyl-L-lysine + [Fe-S] cluster scaffold protein carrying a [4Fe-4S]2+ cluster + 2 S-Adenosyl-L-methionine + 2 Reduced [2Fe-2S] ferredoxin + 8 H+ <=> Enzyme N6-(dihydrolipoyl)lysine + [Fe-S] cluster scaffold protein + 2 Hydrogen sulfide + 4 Fe2+ + 2 L-Methionine + 2 5'-Deoxyadenosine + 2 Oxidized [2Fe-2S] ferredoxin (R12423, EC 2.8.1.8). Catalysed by lipoyl synthase: Hbal_1668.
Step 3: From the substrate of step 1: Octanoyl-[acp] => [Glycine cleavage system H]-N6-octanoyl-L-lysine. Octanoyl-[acp] + Glycine cleavage system H <=> [Glycine cleavage system H]-N6-octanoyl-L-lysine + Acyl-carrier protein (R12428, EC 2.3.1.181). Catalysed by lipoyl(octanoyl) transferase: Hbal_2043.
Step 4: [Glycine cleavage system H]-N6-octanoyl-L-lysine => Dihydrolipoylprotein. [Glycine cleavage system H]-N6-octanoyl-L-lysine + [Fe-S] cluster scaffold protein carrying a [4Fe-4S]2+ cluster + 2 S-Adenosyl-L-methionine + 2 Reduced [2Fe-2S] ferredoxin + 8 H+ <=> Dihydrolipoylprotein + [Fe-S] cluster scaffold protein + 2 Hydrogen sulfide + 4 Fe2+ + 2 L-Methionine + 2 5'-Deoxyadenosine + 2 Oxidized [2Fe-2S] ferredoxin (R12424, EC 2.8.1.8). Catalysed by lipoyl synthase: Hbal_1668.

[Glutathione biosynthesis, glutamate => glutathione (module M00118, complete in this genome)]
Step 1: L-Glutamate => gamma-L-Glutamyl-L-cysteine. ATP + L-Glutamate + L-Cysteine <=> ADP + Orthophosphate + gamma-L-Glutamyl-L-cysteine (R00894, EC 6.3.2.2). Catalysed by glutamate---cysteine ligase: Hbal_1019.
Step 2: gamma-L-Glutamyl-L-cysteine => Glutathione. ATP + gamma-L-Glutamyl-L-cysteine + Glycine <=> ADP + Orthophosphate + Glutathione (R00497, EC 6.3.2.3). Catalysed by glutathione synthase: Hbal_3104.

[Riboflavin biosynthesis, plants and bacteria, GTP => riboflavin/FMN/FAD (module M00125, partly present)]
Step 1: GTP => 2,5-Diamino-6-(5-phospho-D-ribosylamino)pyrimidin-4(3H)-one. GTP + 4 H2O <=> Formate + 2,5-Diamino-6-(5-phospho-D-ribosylamino)pyrimidin-4(3H)-one + 2 Orthophosphate (R00425, EC 3.5.4.25). Catalysed by 3,4-dihydroxy 2-butanone 4-phosphate synthase / GTP cyclohydrolase II: Hbal_1377.
Step 2: 2,5-Diamino-6-(5-phospho-D-ribosylamino)pyrimidin-4(3H)-one => 5-Amino-6-(5'-phosphoribosylamino)uracil. 2,5-Diamino-6-(5-phospho-D-ribosylamino)pyrimidin-4(3H)-one + H2O <=> 5-Amino-6-(5'-phosphoribosylamino)uracil + Ammonia (R03459, EC 3.5.4.26). Catalysed by diaminohydroxyphosphoribosylaminopyrimidine deaminase / 5-amino-6-(5-phosphoribosylamino)uracil reductase: Hbal_0048.
Step 3: 5-Amino-6-(5'-phosphoribosylamino)uracil => 5-Amino-6-(5'-phospho-D-ribitylamino)uracil. 5-Amino-6-(5'-phospho-D-ribitylamino)uracil + NADP+ <=> 5-Amino-6-(5'-phosphoribosylamino)uracil + NADPH + H+ (R03458, EC 1.1.1.193). Catalysed by diaminohydroxyphosphoribosylaminopyrimidine deaminase / 5-amino-6-(5-phosphoribosylamino)uracil reductase: Hbal_0048.
Step 4: 5-Amino-6-(5'-phospho-D-ribitylamino)uracil => 5-Amino-6-(1-D-ribitylamino)uracil. Reaction R07280. No gene is listed for this step.
Step 5: New starting compound: D-Ribulose 5-phosphate => L-3,4-Dihydroxybutan-2-one 4-phosphate. D-Ribulose 5-phosphate <=> L-3,4-Dihydroxybutan-2-one 4-phosphate + Formate (R07281, EC 4.1.99.12). Catalysed by 3,4-dihydroxy 2-butanone 4-phosphate synthase / GTP cyclohydrolase II: Hbal_1377.
Step 6: 5-Amino-6-(1-D-ribitylamino)uracil + L-3,4-Dihydroxybutan-2-one 4-phosphate => 6,7-Dimethyl-8-(D-ribityl)lumazine. 5-Amino-6-(1-D-ribitylamino)uracil + L-3,4-Dihydroxybutan-2-one 4-phosphate <=> 6,7-Dimethyl-8-(D-ribityl)lumazine + 2 H2O + Orthophosphate (R04457, EC 2.5.1.78). Catalysed by 6,7-dimethyl-8-ribityllumazine synthase: Hbal_1378.
Step 7: 6,7-Dimethyl-8-(D-ribityl)lumazine => Riboflavin. 2 6,7-Dimethyl-8-(D-ribityl)lumazine <=> Riboflavin + 5-Amino-6-(1-D-ribitylamino)uracil (R00066, EC 2.5.1.9). Catalysed by riboflavin synthase: Hbal_1376.
Step 8: Riboflavin => FMN. ATP + Riboflavin <=> ADP + FMN (R00549, EC 2.7.1.26). Catalysed by riboflavin kinase / FMN adenylyltransferase: Hbal_0981.
Step 9: FMN => FAD. ATP + FMN <=> Diphosphate + FAD (R00161, EC 2.7.7.2). Catalysed by riboflavin kinase / FMN adenylyltransferase: Hbal_0981.

[Heme biosynthesis, plants and bacteria, glutamate => heme (module M00121, partly present)]
Step 1: L-Glutamate => L-Glutamyl-tRNA(Glu). tRNA(Glu) + L-Glutamate + ATP <=> L-Glutamyl-tRNA(Glu) + Diphosphate + AMP (R05578, EC 6.1.1.17). Catalysed by glutamyl-tRNA synthetase: Hbal_1702, Hbal_1889.
Step 2: L-Glutamyl-tRNA(Glu) => (S)-4-Amino-5-oxopentanoate. Reaction R04109. No gene is listed for this step.
Step 3: (S)-4-Amino-5-oxopentanoate => 5-Aminolevulinate. Reaction R02272. No gene is listed for this step.
Step 4: 5-Aminolevulinate => Porphobilinogen. 2 5-Aminolevulinate <=> Porphobilinogen + 2 H2O (R00036, EC 4.2.1.24). Catalysed by porphobilinogen synthase: Hbal_1365.
Step 5: Porphobilinogen => Hydroxymethylbilane. 4 Porphobilinogen + H2O <=> Hydroxymethylbilane + 4 Ammonia (R00084, EC 2.5.1.61). Catalysed by hydroxymethylbilane synthase: Hbal_0073.
Step 6: Hydroxymethylbilane => Uroporphyrinogen III. Hydroxymethylbilane <=> Uroporphyrinogen III + H2O (R03165, EC 4.2.1.75). Catalysed by uroporphyrinogen-III synthase: Hbal_0072.
Step 7: Uroporphyrinogen III => Coproporphyrinogen III. Uroporphyrinogen III <=> Coproporphyrinogen III + 4 CO2 (R03197, EC 4.1.1.37). Catalysed by uroporphyrinogen decarboxylase: Hbal_3149.
Step 8: Coproporphyrinogen III => Protoporphyrinogen IX. Coproporphyrinogen III + Oxygen <=> Protoporphyrinogen IX + 2 CO2 + 2 H2O (R03220, EC 1.3.3.3). Catalysed by coproporphyrinogen III oxidase: Hbal_0740.
Step 9: Protoporphyrinogen IX => Protoporphyrin. Protoporphyrinogen IX + 3 Acceptor <=> Protoporphyrin + 3 Reduced acceptor (R12605, EC 1.3.99.-). Catalysed by protoporphyrinogen IX oxidase: Hbal_3151.
Step 10: Protoporphyrin => Heme. Protoporphyrin + Fe2+ <=> Heme + 2 H+ (R00310, EC 4.98.1.1). Catalysed by protoporphyrin/coproporphyrin ferrochelatase: Hbal_3150.

[Tetrahydrofolate biosynthesis, GTP => THF (module M00126, partly present)]
Step 1: GTP => Formamidopyrimidine nucleoside triphosphate. GTP + H2O <=> Formamidopyrimidine nucleoside triphosphate (R00428, EC 3.5.4.16). Catalysed by GTP cyclohydrolase IA: Hbal_2379.
Step 2: Formamidopyrimidine nucleoside triphosphate => 2,5-Diaminopyrimidine nucleoside triphosphate. Formamidopyrimidine nucleoside triphosphate + H2O <=> 2,5-Diaminopyrimidine nucleoside triphosphate + Formate (R05046, EC 3.5.4.16). Catalysed by GTP cyclohydrolase IA: Hbal_2379.
Step 3: 2,5-Diaminopyrimidine nucleoside triphosphate <=> 2,5-Diamino-6-(5'-triphosphoryl-3',4'-trihydroxy-2'-oxopentyl)-amino-4-oxopyrimidine (R05048, EC 3.5.4.16). Catalysed by GTP cyclohydrolase IA: Hbal_2379.
Step 4: 2,5-Diamino-6-(5'-triphosphoryl-3',4'-trihydroxy-2'-oxopentyl)-amino-4-oxopyrimidine => 7,8-Dihydroneopterin 3'-triphosphate. 7,8-Dihydroneopterin 3'-triphosphate + H2O <=> 2,5-Diamino-6-(5'-triphosphoryl-3',4'-trihydroxy-2'-oxopentyl)-amino-4-oxopyrimidine (R04639, EC 3.5.4.16). Catalysed by GTP cyclohydrolase IA: Hbal_2379.
Step 5: 7,8-Dihydroneopterin 3'-triphosphate => Dihydroneopterin phosphate. Reaction R04638. No gene is listed for this step.
Step 6: Dihydroneopterin phosphate => 7,8-Dihydroneopterin. Reaction R04621. No gene is listed for this step.
* Alternative to steps 5-6: 7,8-Dihydroneopterin 3'-triphosphate => 7,8-Dihydroneopterin. 7,8-Dihydroneopterin 3'-triphosphate + 3 H2O <=> 7,8-Dihydroneopterin + 3 Orthophosphate (R04620, EC 3.1.3.1). Catalysed by alkaline phosphatase: Hbal_0914; alkaline phosphatase D: Hbal_0960, Hbal_2493.
Step 7: 7,8-Dihydroneopterin => 6-(Hydroxymethyl)-7,8-dihydropterin. 7,8-Dihydroneopterin <=> Glycolaldehyde + 6-(Hydroxymethyl)-7,8-dihydropterin (R03504, EC 4.1.2.25). Catalysed by 7,8-dihydroneopterin aldolase/epimerase/oxygenase: Hbal_0319.
Step 8: 6-(Hydroxymethyl)-7,8-dihydropterin => 6-Hydroxymethyl-7,8-dihydropterin diphosphate. Reaction R03503. No gene is listed for this step.
Step 9: From the product of step 7: 6-(Hydroxymethyl)-7,8-dihydropterin => Dihydropteroate. 6-(Hydroxymethyl)-7,8-dihydropterin + 4-Aminobenzoate <=> Dihydropteroate + H2O (R03066, EC 2.5.1.15). Catalysed by dihydropteroate synthase: Hbal_2403.
Step 10: From the product of step 8: 6-Hydroxymethyl-7,8-dihydropterin diphosphate => Dihydropteroate. 6-Hydroxymethyl-7,8-dihydropterin diphosphate + 4-Aminobenzoate <=> Diphosphate + Dihydropteroate (R03067, EC 2.5.1.15). Catalysed by dihydropteroate synthase: Hbal_2403.
Step 11: Dihydropteroate => Dihydrofolate. ATP + Dihydropteroate + L-Glutamate <=> ADP + Orthophosphate + Dihydrofolate (R02237, EC 6.3.2.12, 6.3.2.17). Catalysed by dihydrofolate synthase / folylpolyglutamate synthase: Hbal_2342.
Step 12: Dihydrofolate <=> Tetrahydrofolate. Tetrahydrofolate + NAD+ <=> Dihydrofolate + NADH + H+ (R00936, EC 1.5.1.3). Catalysed by dihydrofolate reductase: Hbal_0457. Alternatively: Tetrahydrofolate + NADP+ <=> Dihydrofolate + NADPH + H+ (R00939, EC 1.5.1.3). Catalysed by dihydrofolate reductase: Hbal_0457.

[Ubiquinone biosynthesis, prokaryotes, chorismate (+ polyprenyl-PP) => ubiquinol (module M00117, partly present)]
Step 1: Chorismate <=> 4-Hydroxybenzoate. Reaction R01302. No gene is listed for this step.
Step 2: 4-Hydroxybenzoate + all-trans-Polyprenyl diphosphate => 4-Hydroxy-3-polyprenylbenzoate. all-trans-Polyprenyl diphosphate + 4-Hydroxybenzoate <=> 4-Hydroxy-3-polyprenylbenzoate + Diphosphate (R05000, EC 2.5.1.39). Catalysed by 4-hydroxybenzoate polyprenyltransferase: Hbal_1017.
